# Ubiquinone and other terpenoid-quinone biosynthesis - Geobacter sp. 60473
KEGG pathway gec00130
Organism: Geobacter sp. 60473 (Prokaryotes > Bacteria > Thermodesulfobacteriota > Geobacter)
Derived from the reference map by orthology, which does not show that the pathway is active here.
Only part of this genome's gene assignments is listed here.
Class: Metabolism > Metabolism of cofactors and vitamins

Menaquinone biosynthesis, futalosine pathway (module M00930, partly present):
1) Chorismate => 3-[(1-Carboxyvinyl)oxy]benzoate. Reaction R10666.
2) 3-[(1-Carboxyvinyl)oxy]benzoate => 6-Amino-6-deoxyfutalosine. S-Adenosyl-L-methionine + 3-[(1-Carboxyvinyl)oxy]benzoate + H2O <=> 6-Amino-6-deoxyfutalosine + L-Methionine + HCO3- (R10667, EC 2.5.1.120). Catalysed by aminodeoxyfutalosine synthase: mqnE (GEO60473_33130).
3) 6-Amino-6-deoxyfutalosine => Futalosine. Reaction R10695.
4) Futalosine => Dehypoxanthine futalosine. Futalosine + H2O <=> Dehypoxanthine futalosine + Hypoxanthine (R08587, EC 3.2.2.26). Catalysed by futalosine hydrolase: mqnB (GEO60473_33230).
5) Dehypoxanthine futalosine => Cyclic dehypoxanthine futalosine. Dehypoxanthine futalosine + S-Adenosyl-L-methionine <=> Cyclic dehypoxanthine futalosine + 5'-Deoxyadenosine + L-Methionine (R08588, EC 1.21.98.1). Catalysed by cyclic dehypoxanthinyl futalosine synthase: mqnC (GEO60473_33140).
6) Cyclic dehypoxanthine futalosine => 1,4-Dihydroxy-6-naphthoate. Reaction R08589.

Further reactions:
- 4-Hydroxybenzoate + all-trans-Polyprenyl diphosphate => 4-Hydroxy-3-polyprenylbenzoate. all-trans-Polyprenyl diphosphate + 4-Hydroxybenzoate <=> 4-Hydroxy-3-polyprenylbenzoate + Diphosphate (R05000, EC 2.5.1.39). Catalysed by 4-hydroxybenzoate polyprenyltransferase: ubiA (GEO60473_33110).
- 2-Methoxy-6-all-trans-polyprenyl-1,4-benzoquinol => 5-Methoxy-2-methyl-3-(all-trans-polyprenyl)benzene-1,4-diol. S-Adenosyl-L-methionine + 2-Methoxy-6-all-trans-polyprenyl-1,4-benzoquinol <=> S-Adenosyl-L-homocysteine + 5-Methoxy-2-methyl-3-(all-trans-polyprenyl)benzene-1,4-diol (R09737, EC 2.1.1.201). Catalysed by demethylmenaquinone methyltransferase / 2-methoxy-6-polyprenyl-1,4-benzoquinol methylase: ubiE (GEO60473_20210).
- Demethylmenaquinol => Menaquinol. Demethylmenaquinol + S-Adenosyl-L-methionine <=> Menaquinol + S-Adenosyl-L-homocysteine (R09736, EC 2.1.1.163). Catalysed by demethylmenaquinone methyltransferase / 2-methoxy-6-polyprenyl-1,4-benzoquinol methylase: ubiE.
- Phylloquinone => Phylloquinol. Phylloquinone + NADH + H+ <=> Phylloquinol + NAD+ (R03816, EC 1.6.5.2). Catalysed by NAD(P)H dehydrogenase (quinone): wrbA (GEO60473_20830).
- Menaquinone => Menaquinol. Menaquinone + H+ + NADH <=> Menaquinol + NAD+ (R02964, EC 1.6.5.2). Catalysed by NAD(P)H dehydrogenase (quinone): wrbA.
- 2-Polyprenyl-6-methoxy-1,4-benzoquinone + S-Adenosyl-L-methionine <=> 2-Polyprenyl-3-methyl-6-methoxy-1,4-benzoquinone + S-Adenosyl-L-homocysteine (R08774). Catalysed by demethylmenaquinone methyltransferase / 2-methoxy-6-polyprenyl-1,4-benzoquinol methylase: ubiE.
